A KEGG organism pathway
Organism: Streptomyces sp. N50 (Prokaryotes > Bacteria > Actinomycetota > Streptomyces)
Genes are placed on KEGG's reference pathway by orthology. The organism may not use every step.
Only part of this genome's gene assignments is listed here. (part 1 of 4)

## Reaction sequence 1 (genes listed for only part of it)
1. 5-Phospho-alpha-D-ribose 1-diphosphate + L-Glutamine <=> 5-Phosphoribosylamine. 5-Phosphoribosylamine + Diphosphate + L-Glutamate <=> L-Glutamine + 5-Phospho-alpha-D-ribose 1-diphosphate + H2O (R01072, EC 2.4.2.14). Catalysed by amidophosphoribosyltransferase: purF (R2B38_18905).
2. 5-Phosphoribosylamine <=> 5'-Phosphoribosylglycinamide. Reaction R04144.
3. 5'-Phosphoribosylglycinamide <=> 5'-Phosphoribosyl-N-formylglycinamide. Reaction R04325 or R06974.
4. 5'-Phosphoribosyl-N-formylglycinamide <=> 2-(Formamido)-N1-(5'-phosphoribosyl)acetamidine. ATP + 5'-Phosphoribosyl-N-formylglycinamide + L-Glutamine + H2O <=> ADP + Orthophosphate + 2-(Formamido)-N1-(5'-phosphoribosyl)acetamidine + L-Glutamate (R04463, EC 6.3.5.3). Catalysed by phosphoribosylformylglycinamidine synthase subunit PurS: purS (R2B38_18945); phosphoribosylformylglycinamidine synthase subunit PurQ / glutaminase: purQ (R2B38_18940); phosphoribosylformylglycinamidine synthase subunit PurL: purL (R2B38_18935).
5. 2-(Formamido)-N1-(5'-phosphoribosyl)acetamidine <=> Aminoimidazole ribotide. ATP + 2-(Formamido)-N1-(5'-phosphoribosyl)acetamidine <=> ADP + Orthophosphate + Aminoimidazole ribotide (R04208, EC 6.3.3.1). Catalysed by phosphoribosylformylglycinamidine cyclo-ligase: purM (R2B38_18900).
6. Aminoimidazole ribotide <=> 5-Carboxyamino-1-(5-phospho-D-ribosyl)imidazole. Reaction R07404.
7. 5-Carboxyamino-1-(5-phospho-D-ribosyl)imidazole <=> 1-(5-Phospho-D-ribosyl)-5-amino-4-imidazolecarboxylate. Reaction R07405.
8. 1-(5-Phospho-D-ribosyl)-5-amino-4-imidazolecarboxylate <=> 1-(5'-Phosphoribosyl)-5-amino-4-(N-succinocarboxamide)-imidazole. Reaction R04591.
9. 1-(5'-Phosphoribosyl)-5-amino-4-(N-succinocarboxamide)-imidazole <=> 1-(5'-Phosphoribosyl)-5-amino-4-imidazolecarboxamide. 1-(5'-Phosphoribosyl)-5-amino-4-(N-succinocarboxamide)-imidazole <=> Fumarate + 1-(5'-Phosphoribosyl)-5-amino-4-imidazolecarboxamide (R04559, EC 4.3.2.2). Catalysed by adenylosuccinate lyase: purB (R2B38_03765).
10. 1-(5'-Phosphoribosyl)-5-amino-4-imidazolecarboxamide <=> 1-(5'-Phosphoribosyl)-5-formamido-4-imidazolecarboxamide. 10-Formyltetrahydrofolate + 1-(5'-Phosphoribosyl)-5-amino-4-imidazolecarboxamide <=> Tetrahydrofolate + 1-(5'-Phosphoribosyl)-5-formamido-4-imidazolecarboxamide (R04560, EC 2.1.2.3). Catalysed by phosphoribosylaminoimidazolecarboxamide formyltransferase / IMP cyclohydrolase: purH (R2B38_25485).
11. 1-(5'-Phosphoribosyl)-5-formamido-4-imidazolecarboxamide <=> IMP. IMP + H2O <=> 1-(5'-Phosphoribosyl)-5-formamido-4-imidazolecarboxamide (R01127, EC 3.5.4.10). Catalysed by phosphoribosylaminoimidazolecarboxamide formyltransferase / IMP cyclohydrolase: purH.

## Reaction sequence 2 (genes listed for only part of it)
1. 5-Phospho-alpha-D-ribose 1-diphosphate <=> 1-(5-Phospho-D-ribosyl)-ATP. 1-(5-Phospho-D-ribosyl)-ATP + Diphosphate <=> ATP + 5-Phospho-alpha-D-ribose 1-diphosphate (R01071, EC 2.4.2.17). Catalysed by ATP phosphoribosyltransferase: hisG (R2B38_04885).
2. 1-(5-Phospho-D-ribosyl)-ATP <=> Phosphoribosyl-AMP. Reaction R04035.
3. Phosphoribosyl-AMP <=> 5-(5-Phospho-D-ribosylaminoformimino)-1-(5-phosphoribosyl)-imidazole-4-carboxamide. Phosphoribosyl-AMP + H2O <=> 5-(5-Phospho-D-ribosylaminoformimino)-1-(5-phosphoribosyl)-imidazole-4-carboxamide (R04037, EC 3.5.4.19). Catalysed by phosphoribosyl-AMP cyclohydrolase: hisI (R2B38_08955).
4. 5-(5-Phospho-D-ribosylaminoformimino)-1-(5-phosphoribosyl)-imidazole-4-carboxamide <=> N-(5'-Phospho-D-1'-ribulosylformimino)-5-amino-1-(5''-phospho-D-ribosyl)-4-imidazolecarboxamide. Reaction R04640.
5. N-(5'-Phospho-D-1'-ribulosylformimino)-5-amino-1-(5''-phospho-D-ribosyl)-4-imidazolecarboxamide <=> D-erythro-1-(Imidazol-4-yl)glycerol 3-phosphate. N-(5'-Phospho-D-1'-ribulosylformimino)-5-amino-1-(5''-phospho-D-ribosyl)-4-imidazolecarboxamide + L-Glutamine <=> D-erythro-1-(Imidazol-4-yl)glycerol 3-phosphate + 1-(5'-Phosphoribosyl)-5-amino-4-imidazolecarboxamide + L-Glutamate (R04558, EC 4.3.2.10). Catalysed by imidazole glycerol-phosphate synthase subunit HisH: hisH (R2B38_08990).
6. D-erythro-1-(Imidazol-4-yl)glycerol 3-phosphate <=> 3-(Imidazol-4-yl)-2-oxopropyl phosphate. Reaction R03457.
7. 3-(Imidazol-4-yl)-2-oxopropyl phosphate <=> L-Histidinol phosphate. Reaction R03243.
8. L-Histidinol phosphate <=> L-Histidinol. Reaction R03013.
9. L-Histidinol <=> L-Histidinal. L-Histidinol + NAD+ <=> L-Histidinal + NADH + H+ (R03012, EC 1.1.1.23). Catalysed by histidinol dehydrogenase: hisD (R2B38_09010).
10. L-Histidinal <=> L-Histidine. L-Histidinal + H2O + NAD+ <=> L-Histidine + NADH + H+ (R01163, EC 1.1.1.23). Catalysed by histidinol dehydrogenase: hisD.

## Reaction sequence 3
1. beta-D-Glucose 6-phosphate <=> D-Glucono-1,5-lactone 6-phosphate. beta-D-Glucose 6-phosphate + NADP+ <=> D-Glucono-1,5-lactone 6-phosphate + NADPH + H+ (R02736, EC 1.1.1.363, 1.1.1.49). Catalysed by glucose-6-phosphate 1-dehydrogenase: zwf (R2B38_08120), zwf (R2B38_35935). Alternatively: beta-D-Glucose 6-phosphate + NAD+ <=> D-Glucono-1,5-lactone 6-phosphate + NADH + H+ (R10907, EC 1.1.1.363). Catalysed by glucose-6-phosphate 1-dehydrogenase: zwf.
2. D-Glucono-1,5-lactone 6-phosphate <=> 6-Phospho-D-gluconate. D-Glucono-1,5-lactone 6-phosphate + H2O <=> 6-Phospho-D-gluconate (R02035, EC 3.1.1.31). Catalysed by 6-phosphogluconolactonase: pgl (R2B38_08130).
3. 6-Phospho-D-gluconate <=> D-Ribulose 5-phosphate. 6-Phospho-D-gluconate + NADP+ <=> D-Ribulose 5-phosphate + CO2 + NADPH + H+ (R01528, EC 1.1.1.44). Catalysed by 6-phosphogluconate dehydrogenase: gnd (R2B38_20080), gnd (R2B38_35920), gndA (R2B38_38285), gndA (R2B38_41805). Alternatively: 6-Phospho-D-gluconate + NAD+ <=> D-Ribulose 5-phosphate + CO2 + NADH + H+ (R10221, EC 1.1.1.343). Catalysed by 6-phosphogluconate dehydrogenase: gnd, gndA.

## Reaction sequence 4 (genes listed for only part of it)
1. L-Aspartate <=> 4-Phospho-L-aspartate. ATP + L-Aspartate <=> ADP + 4-Phospho-L-aspartate (R00480, EC 2.7.2.4). Catalysed by aspartate kinase: R2B38_21965.
2. 4-Phospho-L-aspartate <=> L-Aspartate 4-semialdehyde. Reaction R02291.
3. L-Aspartate 4-semialdehyde <=> (2S,4S)-4-Hydroxy-2,3,4,5-tetrahydrodipicolinate. Reaction R10147.
4. (2S,4S)-4-Hydroxy-2,3,4,5-tetrahydrodipicolinate <=> 2,3,4,5-Tetrahydrodipicolinate. 2,3,4,5-Tetrahydrodipicolinate + NAD+ + H2O <=> (2S,4S)-4-Hydroxy-2,3,4,5-tetrahydrodipicolinate + NADH + H+ (R04198, EC 1.17.1.8). Catalysed by 4-hydroxy-tetrahydrodipicolinate reductase: dapB (R2B38_31170). Alternatively: 2,3,4,5-Tetrahydrodipicolinate + NADP+ + H2O <=> (2S,4S)-4-Hydroxy-2,3,4,5-tetrahydrodipicolinate + NADPH + H+ (R04199, EC 1.17.1.8). Catalysed by 4-hydroxy-tetrahydrodipicolinate reductase: dapB.
5. 2,3,4,5-Tetrahydrodipicolinate <=> N-Succinyl-2-L-amino-6-oxoheptanedioate. Succinyl-CoA + 2,3,4,5-Tetrahydrodipicolinate + H2O <=> CoA + N-Succinyl-2-L-amino-6-oxoheptanedioate (R04365, EC 2.3.1.117). Catalysed by 2,3,4,5-tetrahydropyridine-2,6-dicarboxylate N-succinyltransferase: dapD (R2B38_07995).
6. N-Succinyl-2-L-amino-6-oxoheptanedioate <=> N-Succinyl-LL-2,6-diaminoheptanedioate. Reaction R04475.
7. N-Succinyl-LL-2,6-diaminoheptanedioate <=> LL-2,6-Diaminoheptanedioate. N-Succinyl-LL-2,6-diaminoheptanedioate + H2O <=> Succinate + LL-2,6-Diaminoheptanedioate (R02734, EC 3.5.1.18). Catalysed by succinyl-diaminopimelate desuccinylase: dapE (R2B38_27625).
8. LL-2,6-Diaminoheptanedioate <=> meso-2,6-Diaminoheptanedioate. Reaction R02735.
9. meso-2,6-Diaminoheptanedioate <=> L-Lysine. Reaction R00451.

## Reaction sequence 5 (genes listed for only part of it)
1. UDP <=> dUDP. Reaction R02018.
2. dUDP <=> dUTP. ATP + dUDP <=> ADP + dUTP (R02331, EC 2.7.4.6). Catalysed by nucleoside-diphosphate kinase: ndk (R2B38_12610).
3. dUTP <=> dUMP. dUTP + H2O <=> dUMP + Diphosphate (R02100, EC 3.6.1.23). Catalysed by dUTP diphosphatase: dut (R2B38_31830).
4. dUMP <=> dTMP. 5,10-Methylenetetrahydrofolate + dUMP + NADPH + H+ <=> Tetrahydrofolate + dTMP + NADP+ (R06613, EC 2.1.1.148). Catalysed by thymidylate synthase (FAD): thyX (R2B38_31190).
5. dTMP <=> dTDP. ATP + dTMP <=> ADP + dTDP (R02094, EC 2.7.4.9). Catalysed by dTMP kinase: R2B38_27255.
6. dTDP <=> dTTP. ATP + dTDP <=> ADP + dTTP (R02093, EC 2.7.4.6). Catalysed by nucleoside-diphosphate kinase: ndk.

## Reaction sequence 6
1. L-Glutamate <=> 4-Aminobutanoate. L-Glutamate <=> 4-Aminobutanoate + CO2 (R00261, EC 4.1.1.15). Catalysed by glutamate decarboxylase: R2B38_23080.
2. 4-Aminobutanoate <=> Succinate semialdehyde. 4-Aminobutanoate + 2-Oxoglutarate <=> Succinate semialdehyde + L-Glutamate (R01648, EC 2.6.1.19). Catalysed by 4-aminobutyrate aminotransferase / (S)-3-amino-2-methylpropionate transaminase / 5-aminovalerate transaminase: gabT (R2B38_30840).
3. Succinate semialdehyde <=> Succinate. Succinate semialdehyde + NAD+ + H2O <=> Succinate + NADH + H+ (R00713, EC 1.2.1.16). Catalysed by succinate-semialdehyde dehydrogenase / glutarate-semialdehyde dehydrogenase: R2B38_50355. Alternatively: Succinate semialdehyde + NADP+ + H2O <=> Succinate + NADPH + H+ (R00714, EC 1.2.1.16, 1.2.1.79). Catalysed by succinate-semialdehyde dehydrogenase / glutarate-semialdehyde dehydrogenase: R2B38_50355.

## Reaction sequence 7 (genes listed for only part of it)
1. D-Glyceraldehyde 3-phosphate + Pyruvate <=> 1-Deoxy-D-xylulose 5-phosphate. Reaction R05636.
2. 1-Deoxy-D-xylulose 5-phosphate <=> 2-C-Methyl-D-erythritol 4-phosphate. 2-C-Methyl-D-erythritol 4-phosphate + NADP+ <=> 1-Deoxy-D-xylulose 5-phosphate + NADPH + H+ (R05688, EC 1.1.1.267). Catalysed by 1-deoxy-D-xylulose-5-phosphate reductoisomerase: dxr (R2B38_30930).
3. 2-C-Methyl-D-erythritol 4-phosphate <=> 4-(Cytidine 5'-diphospho)-2-C-methyl-D-erythritol. Reaction R05633.
4. 4-(Cytidine 5'-diphospho)-2-C-methyl-D-erythritol <=> 2-Phospho-4-(cytidine 5'-diphospho)-2-C-methyl-D-erythritol. Reaction R05634.
5. 2-Phospho-4-(cytidine 5'-diphospho)-2-C-methyl-D-erythritol <=> 2-C-Methyl-D-erythritol 2,4-cyclodiphosphate. Reaction R05637.
6. 2-C-Methyl-D-erythritol 2,4-cyclodiphosphate <=> 1-Hydroxy-2-methyl-2-butenyl 4-diphosphate. 2-C-Methyl-D-erythritol 2,4-cyclodiphosphate + 2 Reduced ferredoxin <=> 1-Hydroxy-2-methyl-2-butenyl 4-diphosphate + H2O + 2 Oxidized ferredoxin (R08689, EC 1.17.7.1). Catalysed by (E)-4-hydroxy-3-methylbut-2-enyl-diphosphate synthase: ispG (R2B38_30940), ispG (R2B38_36820). Alternatively: 1-Hydroxy-2-methyl-2-butenyl 4-diphosphate + H2O + Oxidized flavodoxin <=> 2-C-Methyl-D-erythritol 2,4-cyclodiphosphate + Reduced flavodoxin (R10859, EC 1.17.7.3). Catalysed by (E)-4-hydroxy-3-methylbut-2-enyl-diphosphate synthase: ispG.
7. 1-Hydroxy-2-methyl-2-butenyl 4-diphosphate <=> Isopentenyl diphosphate. Reaction R05884.
8. Isopentenyl diphosphate <=> Dimethylallyl diphosphate (R01123, EC 5.3.3.2). Catalysed by isopentenyl-diphosphate Delta-isomerase: idi (R2B38_36735), idi (R2B38_51030).

## Reaction sequence 8 (genes listed for only part of it)
1. Ammonia <=> L-Glutamine. Reaction R00253.
2. L-Glutamine <=> Carbamoyl phosphate. 2 ATP + L-Glutamine + HCO3- + H2O <=> 2 ADP + Orthophosphate + L-Glutamate + Carbamoyl phosphate (R00575, EC 6.3.5.5). Catalysed by carbamoyl-phosphate synthase large subunit: carB (R2B38_05140); carbamoyl-phosphate synthase small subunit: carA (R2B38_05145).
3. Carbamoyl phosphate <=> L-Citrulline. Carbamoyl phosphate + L-Ornithine <=> Orthophosphate + L-Citrulline (R01398, EC 2.1.3.3). Catalysed by ornithine carbamoyltransferase: argF (R2B38_32115).
4. L-Citrulline <=> N-(L-Arginino)succinate. ATP + L-Citrulline + L-Aspartate <=> AMP + Diphosphate + N-(L-Arginino)succinate (R01954, EC 6.3.4.5). Catalysed by argininosuccinate synthase: argG (R2B38_41190).
5. N-(L-Arginino)succinate <=> L-Arginine. N-(L-Arginino)succinate <=> Fumarate + L-Arginine (R01086, EC 4.3.2.1). Catalysed by argininosuccinate lyase: argH (R2B38_05660).
6. L-Arginine <=> CO2 + Ammonia. Reaction R13308.

## Reaction sequence 9 (genes listed for only part of it)
1. L-Aspartate <=> 4-Phospho-L-aspartate. Reaction R00480 (R2B38_21965), as in step 1 of reaction sequence 4.
2. 4-Phospho-L-aspartate <=> L-Aspartate 4-semialdehyde. Reaction R02291.
3. L-Aspartate 4-semialdehyde <=> L-2,4-Diaminobutanoate. L-Glutamate + L-Aspartate 4-semialdehyde <=> 2-Oxoglutarate + L-2,4-Diaminobutanoate (R06977, EC 2.6.1.76). Catalysed by diaminobutyrate-2-oxoglutarate transaminase: ectB (R2B38_07645).
4. L-2,4-Diaminobutanoate <=> N(gamma)-Acetyldiaminobutyrate. L-2,4-Diaminobutanoate + Acetyl-CoA <=> N(gamma)-Acetyldiaminobutyrate + CoA (R06978, EC 2.3.1.178). Catalysed by L-2,4-diaminobutyric acid acetyltransferase: ectA (R2B38_07640).
5. N(gamma)-Acetyldiaminobutyrate <=> Ectoine. Reaction R06979.

## Reaction sequence 10 (genes listed for only part of it)
1. Xanthine <=> Urate. Reaction R02103 or R02107.
2. Urate <=> 5-Hydroxyisourate. Urate + Oxygen + H2O <=> 5-Hydroxyisourate + Hydrogen peroxide (R02106, EC 1.7.3.3). Catalysed by urate oxidase: pucL (R2B38_34050).
3. 5-Hydroxyisourate <=> 5-Hydroxy-2-oxo-4-ureido-2,5-dihydro-1H-imidazole-5-carboxylate. 5-Hydroxyisourate + H2O <=> 5-Hydroxy-2-oxo-4-ureido-2,5-dihydro-1H-imidazole-5-carboxylate (R06601, EC 3.5.2.17). Catalysed by 5-hydroxyisourate hydrolase: uraH (R2B38_34045).
4. 5-Hydroxy-2-oxo-4-ureido-2,5-dihydro-1H-imidazole-5-carboxylate <=> (S)-Allantoin. Reaction R06604.
5. (S)-Allantoin <=> Allantoate. Reaction R02425.
6. Allantoate <=> Urea. Allantoate + H2O <=> (S)-Ureidoglycolate + Urea (R02422, EC 3.5.3.4). Catalysed by allantoicase: alc (R2B38_34190).

## Reaction sequence 11
1. alpha-D-Glucose <=> alpha-D-Glucose 6-phosphate. ATP + alpha-D-Glucose <=> ADP + alpha-D-Glucose 6-phosphate (R01786, EC 2.7.1.2). Catalysed by glucokinase: R2B38_17560.
2. alpha-D-Glucose 6-phosphate <=> D-Glucose 1-phosphate. D-Glucose 1-phosphate <=> alpha-D-Glucose 6-phosphate (R00959, EC 5.4.2.2). Catalysed by phosphoglucomutase: pgm (R2B38_41130).
3. D-Glucose 1-phosphate <=> UDP-glucose. UTP + D-Glucose 1-phosphate <=> Diphosphate + UDP-glucose (R00289, EC 2.7.7.9). Catalysed by UTP--glucose-1-phosphate uridylyltransferase: galU (R2B38_04065), galU (R2B38_16400).

## Reaction sequence 12 (genes listed for only part of it)
1. 3-Methyl-2-oxobutanoic acid + Acetyl-CoA <=> alpha-Isopropylmalate. alpha-Isopropylmalate + CoA <=> Acetyl-CoA + 3-Methyl-2-oxobutanoic acid + H2O (R01213, EC 2.3.3.13). Catalysed by 2-isopropylmalate synthase: leuA (R2B38_12090), cimA (R2B38_29980).
2. alpha-Isopropylmalate => (2R,3S)-3-Isopropylmalate. alpha-Isopropylmalate <=> 2-Isopropylmaleate + H2O (R03968, EC 4.2.1.33). Catalysed by 3-isopropylmalate/(R)-2-methylmalate dehydratase small subunit: leuD (R2B38_30210). Then: (2R,3S)-3-Isopropylmalate <=> 2-Isopropylmaleate + H2O (R04001, EC 4.2.1.33). Catalysed by 3-isopropylmalate/(R)-2-methylmalate dehydratase small subunit: leuD.
3. (2R,3S)-3-Isopropylmalate <=> 4-Methyl-2-oxopentanoate. Reaction R04426 then R01652.

## Reaction sequence 13
1. Phosphatidylethanolamine <=> Phosphatidyl-N-methylethanolamine. S-Adenosyl-L-methionine + Phosphatidylethanolamine <=> S-Adenosyl-L-homocysteine + Phosphatidyl-N-methylethanolamine (R02056, EC 2.1.1.17). Catalysed by phosphatidylethanolamine/phosphatidyl-N-methylethanolamine N-methyltransferase: R2B38_46515.
2. Phosphatidyl-N-methylethanolamine <=> Phosphatidyl-N-dimethylethanolamine. S-Adenosyl-L-methionine + Phosphatidyl-N-methylethanolamine <=> S-Adenosyl-L-homocysteine + Phosphatidyl-N-dimethylethanolamine (R03424, EC 2.1.1.71). Catalysed by phosphatidylethanolamine/phosphatidyl-N-methylethanolamine N-methyltransferase: R2B38_46515.
3. Phosphatidyl-N-dimethylethanolamine <=> Phosphatidylcholine. S-Adenosyl-L-methionine + Phosphatidyl-N-dimethylethanolamine <=> S-Adenosyl-L-homocysteine + Phosphatidylcholine (R01320, EC 2.1.1.71). Catalysed by phosphatidylethanolamine/phosphatidyl-N-methylethanolamine N-methyltransferase: R2B38_46515.

## Reaction sequence 14 (genes listed for only part of it)
1. IMP <=> N6-(1,2-Dicarboxyethyl)-AMP. Reaction R01135.
2. N6-(1,2-Dicarboxyethyl)-AMP <=> AMP. N6-(1,2-Dicarboxyethyl)-AMP <=> Fumarate + AMP (R01083, EC 4.3.2.2). Catalysed by adenylosuccinate lyase: purB.
3. AMP => ADP. Reaction R00127 or R00333.
4. ADP <=> ATP. ATP + NDP <=> ADP + Nucleoside triphosphate (R00331, EC 2.7.4.6). Catalysed by nucleoside-diphosphate kinase: ndk.

## Reaction sequence 15 (genes listed for only part of it)
1. Sulfate <=> Adenylyl sulfate. ATP + Sulfate <=> Diphosphate + Adenylyl sulfate (R00529, EC 2.7.7.4). Catalysed by sulfate adenylyltransferase subunit 2: cysD (R2B38_32130), cysD (R2B38_33260).
2. Adenylyl sulfate <=> 3'-Phosphoadenylyl sulfate. ATP + Adenylyl sulfate <=> ADP + 3'-Phosphoadenylyl sulfate (R00509, EC 2.7.1.25). Catalysed by adenylylsulfate kinase: cysC (R2B38_32135), cysC (R2B38_33265).
3. 3'-Phosphoadenylyl sulfate <=> Sulfite. Reaction R02021.
4. Sulfite <=> Hydrogen sulfide. Reaction R00858 or R00859.

## Reaction sequence 16
1. Phosphoenolpyruvate + CO2 <=> Oxaloacetate. Orthophosphate + Oxaloacetate <=> H2O + Phosphoenolpyruvate + CO2 (R00345, EC 4.1.1.31). Catalysed by phosphoenolpyruvate carboxylase: ppc (R2B38_15815).
2. Oxaloacetate <=> (S)-Malate. (S)-Malate + NAD+ <=> Oxaloacetate + NADH + H+ (R00342, EC 1.1.1.37). Catalysed by malate dehydrogenase: R2B38_25575.

## Reaction sequence 17 (genes listed for only part of it)
1. Octanoyl-[acp] <=> [Lipoyl-carrier protein E2]-N6-octanoyl-L-lysine. Reaction R12427.
2. [Lipoyl-carrier protein E2]-N6-octanoyl-L-lysine <=> Enzyme N6-(dihydrolipoyl)lysine. [Lipoyl-carrier protein E2]-N6-octanoyl-L-lysine + [Fe-S] cluster scaffold protein carrying a [4Fe-4S]2+ cluster + 2 S-Adenosyl-L-methionine + 2 Reduced [2Fe-2S] ferredoxin + 8 H+ <=> Enzyme N6-(dihydrolipoyl)lysine + [Fe-S] cluster scaffold protein + 2 Hydrogen sulfide + 4 Fe2+ + 2 L-Methionine + 2 5'-Deoxyadenosine + 2 Oxidized [2Fe-2S] ferredoxin (R12423, EC 2.8.1.8). Catalysed by lipoyl synthase: lipA (R2B38_09780).
3. From the substrate of step 1: Octanoyl-[acp] <=> [Glycine cleavage system H]-N6-octanoyl-L-lysine. Reaction R12428.
4. [Glycine cleavage system H]-N6-octanoyl-L-lysine <=> Dihydrolipoylprotein. [Glycine cleavage system H]-N6-octanoyl-L-lysine + [Fe-S] cluster scaffold protein carrying a [4Fe-4S]2+ cluster + 2 S-Adenosyl-L-methionine + 2 Reduced [2Fe-2S] ferredoxin + 8 H+ <=> Dihydrolipoylprotein + [Fe-S] cluster scaffold protein + 2 Hydrogen sulfide + 4 Fe2+ + 2 L-Methionine + 2 5'-Deoxyadenosine + 2 Oxidized [2Fe-2S] ferredoxin (R12424, EC 2.8.1.8). Catalysed by lipoyl synthase: lipA.

## Reaction sequence 18 (genes listed for only part of it)
1. D-Fructose 6-phosphate <=> D-Glucosamine 6-phosphate. Reaction R00768.
2. D-Glucosamine 6-phosphate <=> alpha-D-Glucosamine 1-phosphate. Reaction R02060.
3. alpha-D-Glucosamine 1-phosphate <=> N-Acetyl-alpha-D-glucosamine 1-phosphate. Acetyl-CoA + alpha-D-Glucosamine 1-phosphate <=> CoA + N-Acetyl-alpha-D-glucosamine 1-phosphate (R05332, EC 2.3.1.157). Catalysed by bifunctional UDP-N-acetylglucosamine pyrophosphorylase / glucosamine-1-phosphate N-acetyltransferase: glmU (R2B38_15790).
4. N-Acetyl-alpha-D-glucosamine 1-phosphate <=> UDP-N-acetyl-alpha-D-glucosamine. UTP + N-Acetyl-alpha-D-glucosamine 1-phosphate <=> Diphosphate + UDP-N-acetyl-alpha-D-glucosamine (R00416, EC 2.7.7.23). Catalysed by bifunctional UDP-N-acetylglucosamine pyrophosphorylase / glucosamine-1-phosphate N-acetyltransferase: glmU.

## Reaction sequence 19 (genes listed for only part of it)
1. beta-D-Glucose 6-phosphate <=> D-Glucono-1,5-lactone 6-phosphate. Reaction R02736 (zwf), as in step 1 of reaction sequence 3. Alternatively: Reaction R10907 (zwf), as in step 1 of reaction sequence 3.
2. D-Glucono-1,5-lactone 6-phosphate <=> 6-Phospho-D-gluconate. Reaction R02035 (pgl), as in step 2 of reaction sequence 3.
3. 6-Phospho-D-gluconate <=> D-Ribulose 5-phosphate. Reaction R01528 (gnd, gndA), as in step 3 of reaction sequence 3. Alternatively: Reaction R10221 (gnd, gndA), as in step 3 of reaction sequence 3.
4. D-Ribulose 5-phosphate <=> D-Xylulose 5-phosphate. Reaction R01529.
5. From the product of step 3: D-Ribulose 5-phosphate <=> D-Ribose 5-phosphate. D-Ribose 5-phosphate <=> D-Ribulose 5-phosphate (R01056, EC 5.3.1.6). Catalysed by ribose 5-phosphate isomerase B: R2B38_12760, R2B38_50730.
6. D-Ribose 5-phosphate + D-Xylulose 5-phosphate <=> Sedoheptulose 7-phosphate + D-Glyceraldehyde 3-phosphate. Reaction R01641.
7. Sedoheptulose 7-phosphate + D-Glyceraldehyde 3-phosphate <=> D-Erythrose 4-phosphate + D-Fructose 6-phosphate (R08575, EC 2.2.1.2). Catalysed by transaldolase: tal (R2B38_08115), tal (R2B38_35940).
8. D-Erythrose 4-phosphate + D-Xylulose 5-phosphate <=> D-Fructose 6-phosphate + D-Glyceraldehyde 3-phosphate. Reaction R01067.
9. D-Fructose 6-phosphate <=> alpha-D-Glucose 6-phosphate. alpha-D-Glucose 6-phosphate <=> D-Fructose 6-phosphate (R13199, EC 5.3.1.9). Catalysed by glucose-6-phosphate isomerase: pgi (R2B38_08135), pgi (R2B38_35925).
10. alpha-D-Glucose 6-phosphate <=> beta-D-Glucose 6-phosphate (R02739, EC 5.3.1.9). Catalysed by glucose-6-phosphate isomerase: pgi.

## Reaction sequence 20 (genes listed for only part of it)
1. Uroporphyrinogen III <=> Precorrin 2. 2 S-Adenosyl-L-methionine + Uroporphyrinogen III <=> 2 S-Adenosyl-L-homocysteine + Precorrin 2 (R03194, EC 2.1.1.107). Catalysed by uroporphyrin-III C-methyltransferase / precorrin-2 dehydrogenase / sirohydrochlorin ferrochelatase: cobA (R2B38_05570).
2. Precorrin 2 <=> Precorrin 3A. S-Adenosyl-L-methionine + Precorrin 2 <=> S-Adenosyl-L-homocysteine + Precorrin 3A + H+ (R03948, EC 2.1.1.130). Catalysed by precorrin-2/cobalt-factor-2 C20-methyltransferase: cobI (R2B38_07545).
3. Precorrin 3A <=> Precorrin 3B. Reaction R05217.
4. Precorrin 3B <=> Precorrin 4. S-Adenosyl-L-methionine + Precorrin 3B <=> S-Adenosyl-L-homocysteine + Precorrin 4 (R05180, EC 2.1.1.131). Catalysed by cobalt-precorrin 5A hydrolase / cobalt-factor III methyltransferase / precorrin-3B C17-methyltransferase: cobJ (R2B38_07565).
5. Precorrin 4 <=> Precorrin 5. S-Adenosyl-L-methionine + Precorrin 4 <=> S-Adenosyl-L-homocysteine + Precorrin 5 (R05181, EC 2.1.1.133). Catalysed by precorrin-4/cobalt-precorrin-4 C11-methyltransferase: cobM (R2B38_07555).
6. Precorrin 5 <=> Precorrin 6X. Precorrin 6X + Acetate + S-Adenosyl-L-homocysteine <=> Precorrin 5 + S-Adenosyl-L-methionine + H2O (R05219, EC 2.1.1.152). Catalysed by precorrin-6A synthase: cobF (R2B38_37580).
7. Precorrin 6X <=> Precorrin 6Y. Reaction R05150.
8. Precorrin 6Y <=> Precorrin 8X. 2 S-Adenosyl-L-methionine + Precorrin 6Y <=> 2 S-Adenosyl-L-homocysteine + Precorrin 8X + CO2 (R05149, EC 2.1.1.132). Catalysed by precorrin-6B C5,15-methyltransferase / cobalt-precorrin-6B C5,C15-methyltransferase: cbiE (R2B38_05580), cbiE (R2B38_07560).
9. Precorrin 8X <=> Hydrogenobyrinate (R05177, EC 5.4.99.61). Catalysed by precorrin-8X/cobalt-precorrin-8 methylmutase: R2B38_07570.
10. Hydrogenobyrinate <=> Hydrogenobyrinate a,c diamide. Reaction R05224.
11. Hydrogenobyrinate a,c diamide <=> Cob(II)yrinate a,c diamide. Reaction R05227.

## Reaction sequence 21 (genes listed for only part of it)
1. L-Glutamate <=> L-Glutamyl-tRNA(Glu). tRNA(Glu) + L-Glutamate + ATP <=> L-Glutamyl-tRNA(Glu) + Diphosphate + AMP (R05578, EC 6.1.1.17). Catalysed by glutamyl-tRNA synthetase: gltX (R2B38_30160).
2. L-Glutamyl-tRNA(Glu) <=> (S)-4-Amino-5-oxopentanoate. Reaction R04109.
3. (S)-4-Amino-5-oxopentanoate <=> 5-Aminolevulinate. Reaction R02272.
4. 5-Aminolevulinate <=> Porphobilinogen. 2 5-Aminolevulinate <=> Porphobilinogen + 2 H2O (R00036, EC 4.2.1.24). Catalysed by porphobilinogen synthase: hemB (R2B38_23555).
5. Porphobilinogen <=> Hydroxymethylbilane. 4 Porphobilinogen + H2O <=> Hydroxymethylbilane + 4 Ammonia (R00084, EC 2.5.1.61). Catalysed by hydroxymethylbilane synthase: hemC (R2B38_23540), hemC (R2B38_48935).
6. Hydroxymethylbilane <=> Uroporphyrinogen III. Reaction R03165.
7. Uroporphyrinogen III <=> Coproporphyrinogen III. Uroporphyrinogen III <=> Coproporphyrinogen III + 4 CO2 (R03197, EC 4.1.1.37). Catalysed by uroporphyrinogen decarboxylase: hemE (R2B38_32435).
8. Coproporphyrinogen III <=> Protoporphyrinogen IX. Reaction R03220 or R06895.
9. Protoporphyrinogen IX <=> Protoporphyrin. Protoporphyrinogen IX + 3 Oxygen <=> Protoporphyrin + 3 Hydrogen peroxide (R03222, EC 1.3.3.4). Catalysed by protoporphyrinogen/coproporphyrinogen III oxidase: hemG (R2B38_32460).
10. Protoporphyrin <=> Heme. Reaction R00310.

## Reaction sequence 22 (genes listed for only part of it)
1. L-Glutamyl-tRNA(Glu) <=> (S)-4-Amino-5-oxopentanoate. Reaction R04109.
2. (S)-4-Amino-5-oxopentanoate <=> 5-Aminolevulinate. Reaction R02272.
3. 5-Aminolevulinate <=> Porphobilinogen. Reaction R00036 (hemB), as in step 4 of reaction sequence 21.
4. Porphobilinogen <=> Hydroxymethylbilane. Reaction R00084 (hemC), as in step 5 of reaction sequence 21.
5. Hydroxymethylbilane <=> Uroporphyrinogen III. Reaction R03165.
6. Uroporphyrinogen III <=> Precorrin 2. Reaction R03194 (cobA), as in step 1 of reaction sequence 20.
7. Precorrin 2 <=> Sirohydrochlorin. Precorrin 2 + NAD+ <=> Sirohydrochlorin + NADH + H+ (R03947, EC 1.3.1.76). Catalysed by uroporphyrin-III C-methyltransferase / precorrin-2 dehydrogenase / sirohydrochlorin ferrochelatase: cobA.

The pathway described above: Metabolic pathways - Streptomyces sp. N50
KEGG pathway strk01100
Class: Pathway map
